Path2Models BMID000000140284: Reactions with no subsystem (part 3 of 5)
Organism: Brevundimonas subvibrioides (strain ATCC 15264 / DSM 4735 / LMG 14903 / NBRC 16000 / CB 81)
689 reactions and 503 genes.

reaction | equation | compartment | EC | gene rule | PMID
MNXR24870_i | diphosphate(3-) + a uridylylated PII protein <-> a PII protein + UTP (3-) | intracellular | 2.7.7.59 | MetaCyc_GHJJ_294_MONOMER | -
MNXR63932_i | H(+) + a 1,2-diacylglycerol-3-phosphate + CTP(3-) <-> diphosphate(3-) + a CDP-2,3,4-saturated-diacylglycerol | intracellular | 2.7.7.41 | MetaCyc_GHJJ_2533_MONOMER | -
diphosphate phosphohydrolase | H(+) + 2 phosphate <-> diphosphate(3-) + H2O | intracellular | 3.6.1.1 | MetaCyc_GHJJ_762_MONOMER or MetaCyc_GHJJ_1917_MONOMER | -
MNXR62640_i | 2 H(+) + 2-Methyl-4-amino-5-hydroxymethylpyrimidine diphosphate + 2-(2-carboxy-4-methylthiazol-5-yl)ethyl phosphate <-> diphosphate(3-) + CO(2) + thiamine(1+) monophosphate(2-) | intracellular | 2.5.1.3 | MetaCyc_GHJJ_1444_MONOMER | -
RXN3O-1803 | a palmitoyl-[acp] + a malonyl-[acp] <-> a 3-oxo-stearoyl-[acp] + CO(2) + holo-[acyl-carrier protein] | intracellular | - | MetaCyc_GHJJ_1922_MONOMER or MetaCyc_GHJJ_2811_MONOMER | -
MNXR63788_i | H(+) + a palmitoyl-[acp] + malonyl-CoA <-> a 3-oxo-stearoyl-[acp] + CoA + CO(2) | intracellular | 2.3.1.41 | MetaCyc_GHJJ_584_MONOMER or MetaCyc_GHJJ_2632_MONOMER or MetaCyc_GHJJ_1922_MONOMER or MetaCyc_GHJJ_2811_MONOMER | -
MNXR23932_i | H(+) + a 3-oxo-stearoyl-[acp] + NADPH <-> a (R)-3-hydroxystearoyl-[acp] + NADP(+) | intracellular | 1.1.1.100 | - | -
MNXR23933_i | a trans-octadec-2-enoyl-[acp] + H2O <-> a (R)-3-hydroxystearoyl-[acp] | intracellular | 4.2.1.59 | - | -
MNXR64052_i | H(+) + a cis-delta7-3-oxo-C26:1-[acp] + NADPH <-> a cis-delta7-3-hydroxyC26:1-[acp] + NADP(+) | intracellular | 1.1.1.100 | MetaCyc_GHJJ_2635_MONOMER | -
MNXR64073_i | H(+) + a cis,cis-delta9,27-3-oxo-C46:2-[acp] + NADPH <-> a cis,cis-delta9,27-3-hydroxyC46:2-[acp] + NADP(+) | intracellular | 1.1.1.100 | MetaCyc_GHJJ_2635_MONOMER | -
MNXR64065_i | H(+) + a cis,cis-delta15,27-3-oxo-C46:2-[acp] + NADPH <-> a cis,cis-delta15,27-3-hydroxyC46:2-[acp] + NADP(+) | intracellular | 1.1.1.100 | MetaCyc_GHJJ_2635_MONOMER | -
MNXR64059_i | H(+) + a cis,cis-delta19,37-3-oxo-C56:2-[acp] + NADPH <-> a cis,cis-delta19,37-3-hydroxy-C56:2-[acp] + NADP(+) | intracellular | 1.1.1.100 | MetaCyc_GHJJ_2635_MONOMER | -
MNXR64051_i | H(+) + a cis-delta15-3-oxo-C34:1-[acp] + NADPH <-> a cis-delta15-3-hydroxyC34:1-[acp] + NADP(+) | intracellular | 1.1.1.100 | MetaCyc_GHJJ_2635_MONOMER | -
MNXR64039_i | H(+) + a cis-delta13-3-oxo-C32:1-[acp] + NADPH <-> a cis-delta13-3-hydroxyC32:1-[acp] + NADP(+) | intracellular | 1.1.1.100 | MetaCyc_GHJJ_2635_MONOMER | -
MNXR23888_i | H(+) + a 3-oxo-petroslinoyl-[acp] + NADPH <-> a (R)-3-hydroxypetroselinoyl-[acp] + NADP(+) | intracellular | 1.1.1.100 | MetaCyc_GHJJ_2635_MONOMER | -
MNXR23889_i | a petrosel-2-enoyl-[acp] + H2O <-> a (R)-3-hydroxypetroselinoyl-[acp] | intracellular | 4.2.1.- | - | -
MNXR21506_i | H(+) + a 3-oxo-glutaryl-[acp] methyl ester + NADPH <-> a 3R-hydroxyglutaryl-[acp] methyl ester + NADP(+) | intracellular | 1.1.1.100 | MetaCyc_GHJJ_2635_MONOMER | -
MNXR21507_i | a 3R-hydroxyglutaryl-[acp] methyl ester <-> an enoylglutaryl-[acp] methyl ester + H2O | intracellular | 4.2.1.59 | - | -
MNXR21508_i | H(+) + an enoylglutaryl-[acp] methyl ester + NADPH <-> a glutaryl-[acp] methyl ester + NADP(+) | intracellular | 1.3.1.10 | - | -
MNXR37413_i | a 3-oxo-pimelyl-[acp] methyl ester + CO(2) + holo-[acyl-carrier protein] <-> a glutaryl-[acp] methyl ester + a malonyl-[acp] | intracellular | 2.3.1.41 | MetaCyc_GHJJ_1922_MONOMER or MetaCyc_GHJJ_2811_MONOMER | -
MNXR37316_i | a 3-oxo-cis-Δ9-hexadecenoyl-[acp] + CO(2) + holo-[acyl-carrier protein] <-> a cis-Δ7-tetradecenoyl-[acp] + a malonyl-[acp] | intracellular | 2.3.1.41 | MetaCyc_GHJJ_1922_MONOMER or MetaCyc_GHJJ_2811_MONOMER | -
MNXR20967_i | H(+) + a trans-Δ3-cis-Δ7-tetradecenoyl-[acp] + NADPH <-> a cis-Δ7-tetradecenoyl-[acp] + NADP(+) | intracellular | 1.3.1.10 | - | -
MNXR64079_i | H(+) + a cis,cis-delta17,29-3-oxo-C48:2-[acp] + NADPH <-> a cis,cis-delta17,29-3-hydroxyC48:2-[acp] + NADP(+) | intracellular | 1.1.1.100 | MetaCyc_GHJJ_2635_MONOMER | -
MNXR64035_i | H(+) + a cis-delta9-3-oxo-C28:1-[acp] + NADPH <-> a cis-delta9-3-hydroxyC28:1-[acp] + NADP(+) | intracellular | 1.1.1.100 | MetaCyc_GHJJ_2635_MONOMER | -
MNXR64021_i | H(+) + a cis-delta11-3-oxo-C30:1-[acp] + NADPH <-> a cis-delta11-3-hydroxyC30:1-[acp] + NADP(+) | intracellular | 1.1.1.100 | MetaCyc_GHJJ_2635_MONOMER | -
MNXR23882_i | H(+) + NADPH + a 3-oxo-palmitoyl-[acp] <-> an (R)-3-hydroxypalmitoyl-[acp] + NADP(+) | intracellular | 1.1.1.100 | MetaCyc_GHJJ_2635_MONOMER | -
MNXR20008_i | H2O + a trans hexadecenoyl-[acp] <-> an (R)-3-hydroxypalmitoyl-[acp] | intracellular | 4.2.1.59 | - | -
MNXR64012_i | H(+) + a cis-delta19-3-oxo-C38:1-[acp] + NADPH <-> a cis-delta19-3-hydroxyC38:1-[acp] + NADP(+) | intracellular | 1.1.1.100 | MetaCyc_GHJJ_2635_MONOMER | -
MNXR64031_i | H(+) + a cis,cis-delta13,25-3-oxo-C44:2-[acp] + NADPH <-> a cis,cis-delta13,25-3-hydroxyC44:2-[acp] + NADP(+) | intracellular | 1.1.1.100 | MetaCyc_GHJJ_2635_MONOMER | -
MNXR23892_i | H(+) + a 3-oxo-cis-vaccenoyl-[acp] + NADPH <-> a (R)-3-hydroxy-cis-vaccenoyl-[acp] + NADP(+) | intracellular | 1.1.1.100 | MetaCyc_GHJJ_2635_MONOMER | -
MNXR23893_i | a (R)-3-hydroxy-cis-vaccenoyl-[acp] <-> a cis-vaccen-2-enoyl-[acp] + H2O | intracellular | 4.2.1.59 | - | -
MNXR23894_i | H(+) + a cis-vaccen-2-enoyl-[acp] + NADPH <-> a cis-vaccenoyl-[acp] + NADP(+) | intracellular | - | - | -
MNXR37890_i | H(+) + cis-vaccenate + holo-[acyl-carrier protein] <-> a cis-vaccenoyl-[acp] + H2O | intracellular | 3.1.2.14 | - | -
MNXR20965_i | H(+) + a 3-oxo-cis-Δ7-tetradecenoyl-[acp] + NADPH <-> a 3R-hydroxy cis Δ7-tetradecenoyl-[acp] + NADP(+) | intracellular | 1.1.1.100 | MetaCyc_GHJJ_2635_MONOMER | -
MNXR20966_i | a 3R-hydroxy cis Δ7-tetradecenoyl-[acp] <-> a trans-Δ3-cis-Δ7-tetradecenoyl-[acp] + H2O | intracellular | 4.2.1.59 | - | -
MNXR64091_i | H(+) + a cis,cis-delta19,31-3-oxo-C50:2-[acp] + NADPH <-> a cis,cis-delta19,31-3-hydroxyC50:2-[acp] + NADP(+) | intracellular | 1.1.1.100 | MetaCyc_GHJJ_2635_MONOMER | -
MNXR64085_i | H(+) + a cis,cis-delta11,29-3-oxo-C48:2-[acp] + NADPH <-> a cis,cis-delta11,29-3-hydroxy C48:2-[acp] + NADP(+) | intracellular | 1.1.1.100 | MetaCyc_GHJJ_2635_MONOMER | -
MNXR64074_i | H(+) + a cis,cis-delta21,39-3-oxo-C58:2-[acp] + NADPH <-> a cis,cis-delta21,39-3-hydroxyC58:2-[acp] + NADP(+) | intracellular | 1.1.1.100 | MetaCyc_GHJJ_2635_MONOMER | -
MNXR64040_i | H(+) + a cis,cis-delta7,19-3-oxo-C38:2-[acp] + NADPH <-> a cis,cis-delta7,19-3-hydroxyC38:2-[acp] + NADP(+) | intracellular | 1.1.1.100 | MetaCyc_GHJJ_2635_MONOMER | -
MNXR21510_i | H(+) + a 3-oxo-pimelyl-[acp] methyl ester + NADPH <-> a 3R-hydroxypimelyl-[acp] methyl ester + NADP(+) | intracellular | 1.1.1.100 | MetaCyc_GHJJ_2635_MONOMER | -
MNXR21511_i | a 3R-hydroxypimelyl-[acp] methyl ester <-> an enoylpimelyl-[acp] methyl ester + H2O | intracellular | 4.2.1.59 | - | -
MNXR19616_i | H(+) + NADPH + a 3-oxoacyl-[acp] <-> NADP(+) + a (3R)-3-hydroxyacyl-[acyl-carrier protein] | intracellular | 1.1.1.100 | MetaCyc_GHJJ_2635_MONOMER | -
MNXR19611_i | H2O + a trans-2-enoyl-[acyl-carrier protein] <-> a (3R)-3-hydroxyacyl-[acyl-carrier protein] | intracellular | 4.2.1.59 | MetaCyc_GHJJ_2527_MONOMER | -
MNXR64024_i | H(+) + a cis,cis-delta5,23-3-oxo-C42:2-[acp] + NADPH <-> a cis,cis-delta5,23-3-hydroxyC42:2-[acp] + NADP(+) | intracellular | 1.1.1.100 | MetaCyc_GHJJ_2635_MONOMER | -
MNXR64017_i | H(+) + a cis,cis-delta15,33-3-oxo-C52:2-[acp] + NADPH <-> a cis,cis-delta15,33-3-hydroxy C52:2-[acp] + NADP(+) | intracellular | 1.1.1.100 | MetaCyc_GHJJ_2635_MONOMER | -
MNXR5632_i | H(+) + oxalatosuccinate(3-) + NADPH <-> D-threo-isocitrate(3-) + NADP(+) | intracellular | 1.1.1.-, 1.1.1.42 | MetaCyc_GHJJ_1182_MONOMER | -
MNXR3069_i | D-threo-isocitrate(3-) + NADP(+) <-> CO(2) + 2-oxoglutarate + NADPH | intracellular | 1.1.1.42 | MetaCyc_GHJJ_1182_MONOMER | -
MNXR36702_i | CO(2) + succinate(2-) + a [procollagen] trans 4-hyroxy-L-proline <-> 2-oxoglutarate + dioxygen + procollagen L-proline | intracellular | 1.14.11.2 | MetaCyc_GHJJ_545_MONOMER or MetaCyc_GHJJ_1788_MONOMER | -
MNXR19607_i | 2 H(+) + a [2-oxoglutarate dehydrogenase E2 protein] N6-lipoyl-L-lysine + 2-oxoglutarate <-> a [2-oxoglutarate dehydrogenase E2 protein] N6-S-succinyldihydrolipoyl-L-lysine + CO(2) | intracellular | 1.2.4.2 | MetaCyc_GHJJ_471_MONOMER | -
MNXR63852_i | H(+) + a [2-oxoglutarate dehydrogenase E2 protein] N6-dihydrolipoyl-L-lysine + succinyl-CoA <-> CoA + a [2-oxoglutarate dehydrogenase E2 protein] N6-S-succinyldihydrolipoyl-L-lysine | intracellular | 2.3.1.61 | - | -
MNXR64033_i | a cis-delta7-C26:1-[acp] + a malonyl-[acp] <-> a cis-delta9-3-oxo-C28:1-[acp] + CO(2) + holo-[acyl-carrier protein] | intracellular | 2.3.1.41 | MetaCyc_GHJJ_1922_MONOMER or MetaCyc_GHJJ_2811_MONOMER | -
MNXR64084_i | a cis-delta15-C34:1-[acp] + a malonyl-[acp] <-> a cis-delta17-3-oxo-C36:1-[acp] + CO(2) + holo-[acyl-carrier protein] | intracellular | 2.3.1.41 | MetaCyc_GHJJ_1922_MONOMER or MetaCyc_GHJJ_2811_MONOMER | -
MNXR64086_i | H(+) + a cis-delta17-3-oxo-C36:1-[acp] + NADPH <-> a cis-delta17-3-hydroxyC36:1-[acp] + NADP(+) | intracellular | 1.1.1.100 | - | -
MNXR64080_i | H(+) + a cis-delta5-3-oxo-C24:1-[acp] + NADPH <-> a cis-delta5-3-hydroxyC24:1-[acp] + NADP(+) | intracellular | 1.1.1.100 | - | -
MNXR64056_i | H(+) + a cis,cis-delta7,25-3-oxo-C44:2-[acp] + NADPH <-> a cis,cis-delta7,25-3-hydroxyC44:2-[acp] + NADP(+) | intracellular | 1.1.1.100 | MetaCyc_GHJJ_2635_MONOMER | -
MNXR62742_i | H(+) + NADPH + a 3-oxo-docosapentaenoyl [acp] <-> NADP(+) + 3R-hydroxy-docosapentaenoyl [acp] | intracellular | 1.1.1.100 | - | -
MNXR20969_i | H(+) + a 3-oxo-cis-Δ9-hexadecenoyl-[acp] + NADPH <-> a 3R-hydroxy cis Δ9-hexadecenoyl-[acp] + NADP(+) | intracellular | 1.1.1.100 | - | -
MNXR20970_i | a 3R-hydroxy cis Δ9-hexadecenoyl-[acp] <-> a trans-Δ3-cis-Δ9-hexadecenoyl-[acp] + H2O | intracellular | 4.2.1.59 | - | -
MNXR20971_i | H(+) + a trans-Δ3-cis-Δ9-hexadecenoyl-[acp] + NADPH <-> NADP(+) + a palmitoleoyl-[acp] | intracellular | 1.3.1.10 | - | -
MNXR37224_i | (KDO)2-(palmitoleoyl)-lipid IVA + holo-[acyl-carrier protein] <-> a palmitoleoyl-[acp] + (KDO)2-lipid IVA | intracellular | 2.3.1.- | - | -
MNXR37888_i | H2O + a palmitoleoyl-[acp] <-> H(+) + holo-[acyl-carrier protein] + palmitoleate | intracellular | 3.1.2.14 | - | -
MNXR36837_i | CO(2) + a 3-oxoacyl-[acp] + holo-[acyl-carrier protein] <-> a 2,3,4-saturated fatty acyl-[acp] + a malonyl-[acp] | intracellular | 2.3.1.41 | MetaCyc_GHJJ_3081_MONOMER or MetaCyc_GHJJ_1922_MONOMER or MetaCyc_GHJJ_2811_MONOMER | -
MNXR20330_i | H(+) + NADH(2-) + a trans-2-enoyl-[acyl-carrier protein] <-> a 2,3,4-saturated fatty acyl-[acp] + NAD(+) | intracellular | 1.3.1.9 | - | -
MNXR20331_i | H(+) + a trans-2-enoyl-[acyl-carrier protein] + NADPH <-> NADP(+) + a 2,3,4-saturated fatty acyl-[acp] | intracellular | 1.3.1.10 | - | -
MNXR23864_i | H(+) + NADPH + a 3-oxo-hexanoyl-[acp] <-> an (R)-3-hydroxyhexanoyl-[acp] + NADP(+) | intracellular | 1.1.1.100 | - | -
MNXR23865_i | H2O + a trans hex-2-enoyl-[acp] <-> an (R)-3-hydroxyhexanoyl-[acp] | intracellular | 4.2.1.59 | - | -
MNXR62733_i | H(+) + NADPH + 3-oxo-eicosatrienoyl-CoA <-> NADP(+) + 3-hydroxy-eicosatrienoyl-CoA | intracellular | 1.1.1.100 | MetaCyc_GHJJ_2635_MONOMER | -
MNXR23861_i | H(+) + NADPH + an acetoacetyl-[acp] <-> NADP(+) + a (R)-3-hydroxybutanoyl-[acp] | intracellular | 1.1.1.100 | MetaCyc_GHJJ_2635_MONOMER | -
MNXR20006_i | H2O + a crotonyl-[acp] <-> a (R)-3-hydroxybutanoyl-[acp] | intracellular | 4.2.1.59 | - | -
MNXR62989_i | H(+) + NADPH + 3-oxo-docosapentaenoyl-CoA <-> NADP(+) + 3-hydroxy-docosapentaenoyl-CoA | intracellular | 1.1.1.100 | MetaCyc_GHJJ_2635_MONOMER | -
MNXR24132_i | H(+) + a trans-Δ3-cis-Δ5-dodecenoyl-[acp] + NADPH <-> a cis-Δ5-dodecenoyl-[acp] + NADP(+) | intracellular | 1.3.1.10 | - | -
MNXR37315_i | a 3-oxo-cis-Δ7-tetradecenoyl-[acp] + CO(2) + holo-[acyl-carrier protein] <-> a cis-Δ5-dodecenoyl-[acp] + a malonyl-[acp] | intracellular | 2.3.1.41 | MetaCyc_GHJJ_584_MONOMER or MetaCyc_GHJJ_2632_MONOMER or MetaCyc_GHJJ_1922_MONOMER or MetaCyc_GHJJ_2811_MONOMER | -
MNXR64009_i | a cis-delta17-C36:1-[acp] + a malonyl-[acp] <-> a cis-delta19-3-oxo-C38:1-[acp] + CO(2) + holo-[acyl-carrier protein] | intracellular | 2.3.1.41 | MetaCyc_GHJJ_1922_MONOMER or MetaCyc_GHJJ_2811_MONOMER | -
MNXR64020_i | a cis-delta11-3-oxo-C30:1-[acp] + CO(2) + holo-[acyl-carrier protein] <-> a cis-delta9-C28:1-[acp] + a malonyl-[acp] | intracellular | 2.3.1.41 | MetaCyc_GHJJ_1922_MONOMER or MetaCyc_GHJJ_2811_MONOMER | -
MNXR64045_i | a cis-delta5-C24:1-[acp] + a malonyl-[acp] <-> a cis-delta7-3-oxo-C26:1-[acp] + CO(2) + holo-[acyl-carrier protein] | intracellular | 2.3.1.41 | MetaCyc_GHJJ_1922_MONOMER or MetaCyc_GHJJ_2811_MONOMER | -
MNXR37885_i | CO(2) + a 3-oxo-palmitoyl-[acp] + holo-[acyl-carrier protein] <-> a myristoyl-[acp] + a malonyl-[acp] | intracellular | 2.3.1.41 | - | -
MNXR63797_i | H(+) + a myristoyl-[acp] + malonyl-CoA <-> CoA + CO(2) + a 3-oxo-palmitoyl-[acp] | intracellular | 2.3.1.41 | MetaCyc_GHJJ_584_MONOMER or MetaCyc_GHJJ_2632_MONOMER or MetaCyc_GHJJ_1922_MONOMER or MetaCyc_GHJJ_2811_MONOMER | -
MNXR64034_i | a cis-delta11-C30:1-[acp] + a malonyl-[acp] <-> a cis-delta13-3-oxo-C32:1-[acp] + CO(2) + holo-[acyl-carrier protein] | intracellular | 2.3.1.41 | MetaCyc_GHJJ_1922_MONOMER or MetaCyc_GHJJ_2811_MONOMER | -
MNXR64047_i | a cis-delta13-C32:1-[acp] + a malonyl-[acp] <-> a cis-delta15-3-oxo-C34:1-[acp] + CO(2) + holo-[acyl-carrier protein] | intracellular | 2.3.1.41 | MetaCyc_GHJJ_1922_MONOMER or MetaCyc_GHJJ_2811_MONOMER | -
MNXR64038_i | a cis-docos-3-enoyl-[acp] + a malonyl-[acp] <-> a cis-delta5-3-oxo-C24:1-[acp] + CO(2) + holo-[acyl-carrier protein] | intracellular | 2.3.1.41 | MetaCyc_GHJJ_1922_MONOMER or MetaCyc_GHJJ_2811_MONOMER | -
MNXR61508_i | CO(2) + a 3-oxoacyl-[acp] + holo-[acyl-carrier protein] <-> a malonyl-[acp] + acyl-[acyl-carrier protein] | intracellular | 2.3.1.41 | MetaCyc_GHJJ_584_MONOMER or MetaCyc_GHJJ_2632_MONOMER or MetaCyc_GHJJ_1922_MONOMER or MetaCyc_GHJJ_2811_MONOMER | -
MNXR47463_i | CO(2) + an acetoacetyl-[acp] + holo-[acyl-carrier protein] <-> acetyl-[acyl-carrier protein] + a malonyl-[acp] | intracellular | 2.3.1.41 | MetaCyc_GHJJ_584_MONOMER or MetaCyc_GHJJ_3081_MONOMER | -
MNXR62017_i | H(+) + holo-[acyl-carrier protein] + malonyl-CoA <-> CoA + a malonyl-[acp] | intracellular | 2.3.1.39 | MetaCyc_GHJJ_2636_MONOMER | -
MNXR37931_i | a cis-Δ3-decenoyl-[acp] + a malonyl-[acp] <-> a 3-oxo-cis-Δ5-dodecenoyl-[acp] + CO(2) + holo-[acyl-carrier protein] | intracellular | - | MetaCyc_GHJJ_2632_MONOMER | -
MNXR62757_i | holo-[acyl-carrier protein] + a [glycine-cleavage complex H protein] N6-octanoyl-L-lysine <-> an octanoyl-[acp] + glycine cleavage system lipoyl carrier | intracellular | 2.3.1.181 | MetaCyc_GHJJ_2428_MONOMER | -
MNXR23950_i | H(+) + NADH(2-) + a trans oct-2-enoyl-[acp] <-> an octanoyl-[acp] + NAD(+) | intracellular | 1.3.1.9 | - | -
MNXR61473_i | H(+) + NADH(2-) + a [lipoyl-carrier protein] N6-lipoyl-L-lysine <-> a [lipoyl-carrier protein] N6-dihydrolipoyl-L-lysine + NAD(+) | intracellular | 1.8.1.4 | MetaCyc_GHJJ_556_MONOMER or MetaCyc_GHJJ_2018_MONOMER or MetaCyc_GHJJ_3384_MONOMER | -
MNXR22917_i | H(+) + NADH(2-) + a [2-oxoglutarate dehydrogenase E2 protein] N6-lipoyl-L-lysine <-> a [2-oxoglutarate dehydrogenase E2 protein] N6-dihydrolipoyl-L-lysine + NAD(+) | intracellular | 1.8.1.4 | - | -
MNXR22918_i | H(+) + NADH(2-) + an [apo BCAA dehydrogenase E2 protein] N6-lipoyl-L-lysine <-> an [apo BCAA dehydrogenase E2 protein] N6-dihydrolipoyl-L-lysine + NAD(+) | intracellular | 1.8.1.4 | - | -
Dihydrolipoamide:NAD+ oxidoreductase | H(+) + NADH(2-) + lipoamide <-> (R)-dihydrolipoamide + NAD(+) | intracellular | 1.8.1.4 | MetaCyc_GHJJ_556_MONOMER or MetaCyc_GHJJ_2018_MONOMER or MetaCyc_GHJJ_3384_MONOMER | -
MNXR23954_i | H(+) + NADH(2-) + a trans hexadecenoyl-[acp] <-> a palmitoyl-[acp] + NAD(+) | intracellular | 1.3.1.9 | - | -
MNXR37887_i | H2O + a palmitoyl-[acp] <-> H(+) + palmitate + holo-[acyl-carrier protein] | intracellular | 3.1.2.14 | - | -
MNXR38093_i | H(+) + UDP-2,3-bis(3-hydroxytetradecanoyl)-D-glucosamine(2-) + holo-[acyl-carrier protein] <-> UDP-3-O-[(3R)-3-hydroxytetradecanoyl]-D-glucosamine(1-) + an (3R)-3-hydroxymyristoyl-[acp] | intracellular | 2.3.1.191 | MetaCyc_GHJJ_2528_MONOMER | -
MNXR23879_i | H2O + a trans tetradec-2-enoyl-[acp] <-> an (3R)-3-hydroxymyristoyl-[acp] | intracellular | 4.2.1.59 | - | -
MNXR37202_i | (KDO)2-(palmitoleoyl-myristoyl)-lipid A + holo-[acyl-carrier protein] <-> a myristoyl-[acp] + (KDO)2-(palmitoleoyl)-lipid IVA | intracellular | 2.3.1.- | - | -
MNXR23953_i | H(+) + NADH(2-) + a trans tetradec-2-enoyl-[acp] <-> a myristoyl-[acp] + NAD(+) | intracellular | 1.3.1.9 | - | -
MNXR37201_i | holo-[acyl-carrier protein] + Kdo2-lipid A(6-) <-> (KDO)2-(lauroyl)-lipid IVA + a myristoyl-[acp] | intracellular | 2.3.1.- | MetaCyc_GHJJ_2259_MONOMER | -
MNXR23952_i | H(+) + NADH(2-) + a trans dodec-2-enoyl-[acp] <-> a dodecanoyl-[acp] + NAD(+) | intracellular | 1.3.1.9 | - | -
MNXR23951_i | H(+) + NADH(2-) + a trans-Δ2-decenoyl-[acp] <-> a decanoyl-[acp] + NAD(+) | intracellular | 1.3.1.9 | - | -
MNXR23949_i | H(+) + NADH(2-) + a trans hex-2-enoyl-[acp] <-> a hexanoyl-[acp] + NAD(+) | intracellular | 1.3.1.9 | - | -
MNXR63793_i | H(+) + a hexanoyl-[acp] + malonyl-CoA <-> CoA + CO(2) + a 3-oxo-octanoyl-[acp] | intracellular | 2.3.1.41 | MetaCyc_GHJJ_584_MONOMER or MetaCyc_GHJJ_2632_MONOMER or MetaCyc_GHJJ_1922_MONOMER or MetaCyc_GHJJ_2811_MONOMER | -
MNXR20389_i | glycine + a [glycine-cleavage complex H protein] N6-lipoyl-L-lysine <-> a [glycine-cleavage complex H protein] N6-aminomethyldihydrolipoyl-L-lysine + CO(2) | intracellular | 1.4.4.2 | MetaCyc_GHJJ_2757_MONOMER | -
MNXR62231_i | 2-Hydroxymuconate semialdehyde + CO(2) <-> H(+) + H(+) + 2-hydroxy-5-carboxymuconate-6-semialdehyde | intracellular | - | - | -
MNXR24112_i | H(+) + pyruvate + a [pyruvate dehydrogenase E2 protein] N6-lipoyl-L-lysine <-> CO(2) + a [pyruvate dehydrogenase E2 protein] N6-S-acetyldihydrolipoyl-L-lysine | intracellular | 1.2.4.1 | MetaCyc_GHJJ_2013_MONOMER | -
MNXR62612_i | Thiamine diphosphate + a [pyruvate dehydrogenase E2 protein] N6-S-acetyldihydrolipoyl-L-lysine <-> a [pyruvate dehydrogenase E2 protein] N6-lipoyl-L-lysine + 2-Hydroxyethyl-ThPP | intracellular | - | MetaCyc_GHJJ_2013_MONOMER | -
2-Acetolactate pyruvate-lyase (carboxylating) | pyruvate + 2-Hydroxyethyl-ThPP <-> H(+) + 2-acetyllactate + Thiamine diphosphate | intracellular | 2.2.1.6 | Bresu_3090 or Bresu_3091 or Bresu_3217 | -
MNXR62608_i | CO(2) + phosphoenolpyruvate + IDP <-> ITP(3-) + oxaloacetate | intracellular | 4.1.1.32 | MetaCyc_GHJJ_1490_MONOMER | -
MNXR52452_i | a menaquinol + oxaloacetate <-> a menaquinone + (S)-malate | intracellular | 1.1.5.4 | - | -
MNXR52112_i | succinate(2-) + a menaquinone <-> a menaquinol + fumarate(2-) | intracellular | 1.3.5.4 | MetaCyc_GHJJ_978_MONOMER | -
MNXR63934_i | protoporphyrinogen(2-) + 3 a menaquinone <-> 3 a menaquinol + Protoporphyrin | intracellular | 1.3.5.3 | - | -
MNXR22505_i | L-canavanine + fumarate(2-) <-> canavaninosuccinate | intracellular | 4.3.2.1 | MetaCyc_GHJJ_621_MONOMER | -
MNXR20784_i | H(+) + canavaninosuccinate + diphosphate(3-) + AMP <-> O-ureidohomoserine + ATP + L-aspartate(1-) | intracellular | 6.3.4.5 | MetaCyc_GHJJ_463_MONOMER | -
MNXR63219_i | H(+) + a 2(R)-hydroperoxy fatty acid <-> CO(2) + H2O + fatty aldehyde | intracellular | - | - | -
MNXR62388_i | a 3-oxo-glutaryl-[acp] methyl ester + CoA + CO(2) <-> a malonyl-[acp] + malonyl-CoA methyl ester | intracellular | 2.3.1.180 | - | -
MNXR36778_i | a 3-oxo-cis-vaccenoyl-[acp] + CO(2) + holo-[acyl-carrier protein] <-> a palmitoleoyl-[acp] + a malonyl-[acp] | intracellular | 2.3.1.179 | - | -
MNXR37790_i | a 3-oxo-petroslinoyl-[acp] + CO(2) + holo-[acyl-carrier protein] <-> a Δ4-hexadecenoyl-[acp] + a malonyl-[acp] | intracellular | - | - | -
MNXR62389_i | S-adenosyl-L-homocysteine + malonyl-CoA methyl ester <-> S-adenosyl-L-methionine + malonyl-CoA | intracellular | 2.1.1.197 | - | -
S-Adenosyl-L-methionine:unsaturated-phospholipid methyltransferase (cyclizing) | H(+) + S-adenosyl-L-homocysteine + a phospholipid cyclopropane fatty acid <-> a phospholipid olefinic fatty acid + S-adenosyl-L-methionine | intracellular | 2.1.1.79 | MetaCyc_GHJJ_951_MONOMER or MetaCyc_GHJJ_1743_MONOMER or MetaCyc_GHJJ_1951_MONOMER | -
S-adenosyl-L-methionine:uroporphyrinogen-III C-methyltransferase | H(+) + S-adenosyl-L-homocysteine + precorrin-1(8-) <-> S-adenosyl-L-methionine + uroporphyrinogen III(8-) | intracellular | 2.1.1.107 | MetaCyc_GHJJ_1799_MONOMER | -
MNXR6043_i | S-adenosyl-L-homocysteine + precorrin-2(7-) <-> S-adenosyl-L-methionine + precorrin-1(8-) | intracellular | 2.1.1.107 | - | -
MNXR5286_i | H(+) + 2 S-adenosyl-L-homocysteine + precorrin-2(7-) <-> 2 S-adenosyl-L-methionine + uroporphyrinogen III(8-) | intracellular | 2.1.1.107 | MetaCyc_GHJJ_1799_MONOMER | -
MNXR24277_i | S-adenosyl-L-homocysteine + a methylated ribosomal protein L11 <-> S-adenosyl-L-methionine + a non-methylated ribosomal protein L11 | intracellular | - | MetaCyc_GHJJ_915_MONOMER or MetaCyc_GHJJ_1640_MONOMER | -
MNXR23725_i | H(+) + S-adenosyl-L-homocysteine + ubiquinol-10 <-> S-adenosyl-L-methionine + 3-demethylubiquinol-10 | intracellular | 2.1.1.64 | MetaCyc_GHJJ_313_MONOMER | -
MNXR1632_i | H(+) + S-adenosyl-L-homocysteine + ubiquinol-8 <-> S-adenosyl-L-methionine + 3-demethylubiquinol-8 | intracellular | 2.1.1.64 | MetaCyc_GHJJ_1486_MONOMER or MetaCyc_GHJJ_313_MONOMER | -
MNXR23718_i | H(+) + ubiquinol-7 + S-adenosyl-L-homocysteine <-> S-adenosyl-L-methionine + 3-demethylubiquinol-7 | intracellular | 2.1.1.64 | - | -
MNXR35271_i | H(+) + S-adenosyl-L-homocysteine + ubiquinol-9 <-> S-adenosyl-L-methionine + 3-demethylubiquinol-9 | intracellular | 2.1.1.64 | - | -
MNXR13760_i | H(+) + S-adenosyl-L-homocysteine + ubiquinol-6 <-> S-adenosyl-L-methionine + 3-demethylubiquinol-6 | intracellular | 2.1.1.64 | MetaCyc_GHJJ_313_MONOMER | -
S-adenosyl-L-methionine:tRNA 5-methylaminomethyl-2-thiouridine methyltransferase | H(+) + S-adenosyl-L-homocysteine + tRNA containing 5-methylaminomethyl-2-thiouridylate <-> S-adenosyl-L-methionine + a tRNA containing 5-aminomethyl-2-thiouridine | intracellular | 2.1.1.61 | MetaCyc_GHJJ_1458_MONOMER | -
MNXR24120_i | 2 H(+) + an epoxyqueuosine34 in tRNA + adenine + L-methionine zwitterion <-> a 7-aminomethyl-7-deazaguanosine34 in tRNA + S-adenosyl-L-methionine | intracellular | 2.4.99.17 | MetaCyc_GHJJ_2388_MONOMER | -
MNXR63854_i | 7-ammoniomethyl-7-deazaguanine + a guanine34 in tRNA <-> a 7-aminomethyl-7-deazaguanosine34 in tRNA + guanine | intracellular | 2.4.2.29 | MetaCyc_GHJJ_2744_MONOMER | -
MNXR62085_i | H(+) + queuine + a guanine34 in tRNA <-> guanine + queuosine at position 34 of a tRNA | intracellular | 2.4.2.29 | MetaCyc_GHJJ_2744_MONOMER | -
MNXR49556_i | an epoxyqueuosine34 in tRNA <-> queuosine at position 34 of a tRNA | intracellular | - | MetaCyc_GHJJ_3201_MONOMER | -
MNXR57577_i | 3 H(+) + 5'-deoxyadenosine + formate + L-methionine zwitterion + 4-amino-2-methyl-5-phosphonatomethylpyrimidine(2-) + carbon monoxide <-> S-adenosyl-L-methionine + 5-amino-1-(5-phosphonato-D-ribosyl)imidazol-3-ium | intracellular | 4.1.99.17 | MetaCyc_GHJJ_3266_MONOMER | -
MNXR57541_i | H(+) + S-adenosyl-L-homocysteine + N1-methylguanine9 in tRNA <-> guanine9 in tRNA + S-adenosyl-L-methionine | intracellular | 2.1.1.221 | MetaCyc_GHJJ_3229_MONOMER | -
MNXR57540_i | H(+) + S-adenosyl-L-homocysteine + N1-methylguanine37 in tRNA <-> guanine37 in tRNA + S-adenosyl-L-methionine | intracellular | 2.1.1.228 | MetaCyc_GHJJ_3229_MONOMER | -
MNXR19339_i | S-adenosyl-L-homocysteine + a protein c-terminal s-farnesyl-l-cysteine methyl ester <-> S-adenosyl-L-methionine + a protein c-terminal S-farnesyl-L-cysteine | intracellular | 2.1.1.100 | MetaCyc_GHJJ_1647_MONOMER or MetaCyc_GHJJ_2192_MONOMER | -
R02961 | H(+) + DNA-6-Methyl-Amino-Purines + S-adenosyl-L-homocysteine <-> DNA-Adenines + S-adenosyl-L-methionine | intracellular | 2.1.1.72 | MetaCyc_GHJJ_3092_MONOMER | -
MNXR49698_i | S-adenosyl-L-homocysteine + a methylated methyl acceptor <-> S-adenosyl-L-methionine + a demethylated methyl acceptor | intracellular | 2.1.1.- | - | -
MNXR61998_i | H(+) + 4-methyl-2-oxopentanoate + an [apo BCAA dehydrogenase E2 protein] N6-lipoyl-L-lysine <-> a [apo BCAA dehydrogenase E2 protein] N6-S-[3-methylbutanoyl]dihydrolipoyl-L-lysine + CO(2) | intracellular | 1.2.4.4 | MetaCyc_GHJJ_3389_MONOMER | -
2-oxoglutarate:oxygen oxidoreductase (decarboxylating, ethylene-forming) | 2 H(+) + 2-oxoglutarate + dioxygen <-> 3 CO(2) + H2O + ethene | intracellular | 1.13.12.19 | - | -
MNXR9564_i | H(+) + N(omega)-hydroxyarginine + CO(2) + succinate(2-) <-> 2-oxoglutarate + dioxygen + L-argininium(1+) | intracellular | 1.14.11.34 | - | -
L-glutamate:ferredoxin oxidoreductase (deaminating) | 3 H(+) + NH4(+) + 2 reduced ferredoxin + 2-oxoglutarate <-> 2 oxidized ferredoxin + H2O + L-glutamate | intracellular | 1.4.7.1 | MetaCyc_GHJJ_3158_MONOMER | -
MNXR37935_i | a 5,10-methylene-tetrahydrofolate + ATP + L-glutamate <-> a 5,10-methylene-tetrahydrofolate + ADP + phosphate | intracellular | 6.3.2.17 | MetaCyc_GHJJ_3275_MONOMER | -
MNXR37110_i | ATP + an N10-formyl-tetrahydrofolate + L-glutamate <-> ADP + an N10-formyl-tetrahydrofolate + phosphate | intracellular | 6.3.2.17 | MetaCyc_GHJJ_3275_MONOMER | -
MNXR37108_i | a tetrahydrofolate-glutamate + ATP + L-glutamate <-> a tetrahydrofolate-glutamate + ADP + phosphate | intracellular | 6.3.2.17 | MetaCyc_GHJJ_3275_MONOMER | -
MNXR63001_i | L-glutamate + N-acetylglutaminylglutamine amide <-> L-glutamine zwitterion + N-acetylglutaminylglutamine | intracellular | - | MetaCyc_GHJJ_2172_MONOMER | -
MNXR63000_i | H(+) + CoA + H2O + N-acetylglutaminylglutamine <-> acetyl-CoA(4-) + 2 L-glutamine zwitterion | intracellular | - | - | -
MNXR63113_i | CoA + 3-oxodecanoyl-CoA <-> acetyl-CoA(4-) + octanoyl-CoA(4-) | intracellular | 2.3.1.16 | - | -
MNXR21332_i | CoA + 4-hydroxybenzoyl-acetyl-CoA <-> acetyl-CoA(4-) + 4-hydroxybenzoyl-CoA(4-) | intracellular | 2.3.1.16 | MetaCyc_GHJJ_614_MONOMER or MetaCyc_GHJJ_771_MONOMER | -
MNXR22346_i | H2O + 3-[(3aS,4S,5R,7aS)-5-hydroxy-7a-methyl-1-oxo-octahydro-1H-inden-4-yl]-3-oxopropanoyl-CoA <-> H(+) + 3-[(3aS,4S,5R,7aS)-5-hydroxy-7a-methyl-1-oxo-octahydro-1H-indene-4-carboxylate + acetyl-CoA(4-) | intracellular | 3.1.2.- | - | -